AGORA2 Streptococcus agalactiae MRI Z1 217: Ascorbate and aldarate metabolism
Organism: Streptococcus agalactiae MRI Z1 217
3 reactions and 5 genes.

1. L-ascorbate 6-phosphate lactonase, EC 3.1.1.-
   L-ascorbate-6-phosphate + H2O => 3-keto-L-gulonate-6-phosphate + H+  (cytosol)
   Genes: SAG0165_RS22530
   MetaNetX MNXR68413

2. galactarate dehydratase, EC 4.2.1.42
   D-Galactarate => 5-Dehydro-4-deoxy-D-glucarate + H2O  (cytosol)
   Genes: SAG0165_RS22970 or WP_000277597.1 or SAG0165_RS22105
   MetaNetX MNXR2498

3. L-Gulono-1,4-lactone lactonohydrolase
   L-gulono-1,4-lactone + H2O <=> L-gulonate + H+  (cytosol)
   Genes: WP_000240200.1